One subsystem of AGORA2 Klebsiella pneumoniae subsp pneumoniae ST258 K26BO, a genome-scale metabolic model of Klebsiella pneumoniae subsp pneumoniae ST258 K26BO, version 2.01: 4 reactions and 2 genes.
Reactions are grouped by the subsystem they have in other AGORA2 strains.

- Coniferaldehyde + Water + Nicotinamide adenine dinucleotide phosphate ⇌ Ferulate + 2 proton + Nicotinamide adenine dinucleotide phosphate - reduced in the cytoplasm. Coniferyl aldehyde:NADP oxidoreductase, encoded by BN426_RS13785 or WP_002910404.1.
- Coniferaldehyde + Water + Nicotinamide adenine dinucleotide ⇌ Ferulate + 2 proton + Nicotinamide adenine dinucleotide - reduced in the cytoplasm. Coniferyl aldehyde:NAD oxidoreductase, encoded by BN426_RS13785 or WP_002910404.1.
- Water + Nicotinamide adenine dinucleotide phosphate + Sinapaldehyde ⇌ 2 proton + Nicotinamide adenine dinucleotide phosphate - reduced + Sinapate in the cytoplasm. sinapoyl aldehyde:NADP oxidoreductase, encoded by BN426_RS13785 or WP_002910404.1.
- Water + Nicotinamide adenine dinucleotide + Sinapaldehyde ⇌ 2 proton + Nicotinamide adenine dinucleotide - reduced + Sinapate in the cytoplasm. sinapoyl aldehyde:NAD oxidoreductase, encoded by WP_002910404.1 or BN426_RS13785.

Genes: BN426_RS13785, WP_002910404.1

Subsystem: Phenylpropanoid biosynthesis